One subsystem of Pseudomonas_E_yamanorum_MAG_02_testmultiplegenomes (TheMEMOLab/SalmonMicrobialGenomeAtlas_SMGA), a genome-scale metabolic model of an organism or community that the file does not name: 23 reactions and 47 genes.

1. Methyltransferase
   5 Methyltetrahydropteroyltri L glutamate + S-Adenosyl-L-homocysteine + H+ ⇌ S-Adenosyl-L-methionine + Tetrahydropteroyltri L glutamate  (cytosol)
   Genes: Pseudomonas_E_yamanorum_MAG_02__testmultiplegenomes.RAST.CDS.585 or Pseudomonas_E_yamanorum_MAG_02__testmultiplegenomes.RAST.CDS.4210

2. Adenosylhomocysteinase
   S-Adenosyl-L-homocysteine + H2O ⇌ Adenosine + L-homocysteine  (cytosol)
   Genes: Pseudomonas_E_yamanorum_MAG_02__testmultiplegenomes.RAST.CDS.1343 or Pseudomonas_E_yamanorum_MAG_02__testmultiplegenomes.RAST.CDS.134

3. O-Acetyl-L-homoserine acetate-lyase
   O-Acetyl-L-homoserine + Reduced thioredoxin + thiosulfate(2-) ⇌ Acetate + H+ + L-homocysteine + Sulfite + Oxidized thioredoxin  (cytosol)
   Genes: Pseudomonas_E_yamanorum_MAG_02__testmultiplegenomes.RAST.CDS.1269 or Pseudomonas_E_yamanorum_MAG_02__testmultiplegenomes.RAST.CDS.3226

4. cysteine synthase (Thiosulfate)
   O-Acetyl-L-serine + Reduced thioredoxin + thiosulfate(2-) ⇌ Acetate + L-cysteine + H+ + Sulfite + Oxidized thioredoxin  (cytosol)
   Genes: Pseudomonas_E_yamanorum_MAG_02__testmultiplegenomes.RAST.CDS.2149

5. Cysteine Transaminase, EC 2.6.1.1, 2.6.1.3
   2-Oxoglutarate + L-cysteine ⇌ L-glutamate + 3-mercaptopyruvate  (cytosol)
   Genes: Pseudomonas_E_yamanorum_MAG_02__testmultiplegenomes.RAST.CDS.1327 or Pseudomonas_E_yamanorum_MAG_02__testmultiplegenomes.RAST.CDS.1377 or Pseudomonas_E_yamanorum_MAG_02__testmultiplegenomes.RAST.CDS.1756 or Pseudomonas_E_yamanorum_MAG_02__testmultiplegenomes.RAST.CDS.173 or Pseudomonas_E_yamanorum_MAG_02__testmultiplegenomes.RAST.CDS.738 or Pseudomonas_E_yamanorum_MAG_02__testmultiplegenomes.RAST.CDS.1840 or Pseudomonas_E_yamanorum_MAG_02__testmultiplegenomes.RAST.CDS.2747 or Pseudomonas_E_yamanorum_MAG_02__testmultiplegenomes.RAST.CDS.4560 or Pseudomonas_E_yamanorum_MAG_02__testmultiplegenomes.RAST.CDS.1350 or Pseudomonas_E_yamanorum_MAG_02__testmultiplegenomes.RAST.CDS.1956 or Pseudomonas_E_yamanorum_MAG_02__testmultiplegenomes.RAST.CDS.3205

6. 2-keto-4-methylthiobutyrate transamination, EC 2.6.1.5, 2.6.1.57
   2-keto-4-methylthiobutyrate + L-glutamate → 2-Oxoglutarate + L-methionine  (cytosol)
   Genes: Pseudomonas_E_yamanorum_MAG_02__testmultiplegenomes.RAST.CDS.1788

7. Methionine Adenosyltransferase, EC 2.5.1.6
   ATP + H2O + L-methionine → S-Adenosyl-L-methionine + phosphate + Diphosphate  (cytosol)
   Genes: Pseudomonas_E_yamanorum_MAG_02__testmultiplegenomes.RAST.CDS.4447

8. methionine g lyase, EC 4.4.1.11
   H2O + L-methionine → 2-Oxobutanoate + Methanethiol + Ammonium  (cytosol)
   Genes: Pseudomonas_E_yamanorum_MAG_02__testmultiplegenomes.RAST.CDS.1912

9. L-methionine-S-oxide reductase, reversible
   L-Methionine Sulfoxide + Reduced thioredoxin ⇌ H2O + L-methionine + Oxidized thioredoxin  (cytosol)
   Genes: (Pseudomonas_E_yamanorum_MAG_02__testmultiplegenomes.RAST.CDS.3891 or Pseudomonas_E_yamanorum_MAG_02__testmultiplegenomes.RAST.CDS.2422) or (Pseudomonas_E_yamanorum_MAG_02__testmultiplegenomes.RAST.CDS.3416 or Pseudomonas_E_yamanorum_MAG_02__testmultiplegenomes.RAST.CDS.1731)

10. 5-MethyltetrahydrofolateL-homocysteine S-methyltransferase
   5-Methyltetrahydrofolate + L-homocysteine ⇌ H+ + L-methionine + 5,6,7,8-Tetrahydrofolate  (cytosol)
   Genes: Pseudomonas_E_yamanorum_MAG_02__testmultiplegenomes.RAST.CDS.621 or Pseudomonas_E_yamanorum_MAG_02__testmultiplegenomes.RAST.CDS.1775 or Pseudomonas_E_yamanorum_MAG_02__testmultiplegenomes.RAST.CDS.1034 or Pseudomonas_E_yamanorum_MAG_02__testmultiplegenomes.RAST.CDS.49

11. O-succinylhomoserine lyase (L-cysteine), EC 2.5.1.48
   L-cysteine + O-Succinyl-L-homoserine → L-cystathionine + H+ + Succinate  (cytosol)
   Genes: Pseudomonas_E_yamanorum_MAG_02__testmultiplegenomes.RAST.CDS.1269 or Pseudomonas_E_yamanorum_MAG_02__testmultiplegenomes.RAST.CDS.3226

12. cystathionine b-lyase, EC 4.4.1.8
   L-cystathionine + H2O → L-homocysteine + Ammonium + Pyruvate  (cytosol)
   Genes: Pseudomonas_E_yamanorum_MAG_02__testmultiplegenomes.RAST.CDS.3988

13. Cystathionine Beta-Synthase, EC 4.2.1.22
   L-homocysteine + L-serine → L-cystathionine + H2O  (cytosol)
   Genes: Pseudomonas_E_yamanorum_MAG_02__testmultiplegenomes.RAST.CDS.235 or Pseudomonas_E_yamanorum_MAG_02__testmultiplegenomes.RAST.CDS.3737

14. 5 methyltetrahydropteroyltriglutamate homocysteine S methyltransferase
   5 Methyltetrahydropteroyltri L glutamate + L-homocysteine → L-methionine + Tetrahydropteroyltri L glutamate  (cytosol)
   Genes: Pseudomonas_E_yamanorum_MAG_02__testmultiplegenomes.RAST.CDS.4210 or Pseudomonas_E_yamanorum_MAG_02__testmultiplegenomes.RAST.CDS.585

15. O-acetylhomoserine (thiol)-lyase, EC 2.5.1.49
   O-Acetyl-L-homoserine + Hydrogen sulfide → Acetate + H+ + L-homocysteine  (cytosol)
   Genes: Pseudomonas_E_yamanorum_MAG_02__testmultiplegenomes.RAST.CDS.3226 or Pseudomonas_E_yamanorum_MAG_02__testmultiplegenomes.RAST.CDS.1269

16. Acireductone Dixoygenase 1 (Homo Sapiens)
   1,2-Dihydroxy-5-(Methylthio)Pent-1-En-3-One + O2 → 2-keto-4-methylthiobutyrate + Formate + H+  (cytosol)
   Genes: Pseudomonas_E_yamanorum_MAG_02__testmultiplegenomes.RAST.CDS.3407

17. L-methionine-R-sulfoxide reductase, EC 1.8.4.14
   L-methionine-R-sulfoxide + Reduced thioredoxin → H2O + L-methionine + Oxidized thioredoxin  (cytosol)
   Genes: Pseudomonas_E_yamanorum_MAG_02__testmultiplegenomes.RAST.CDS.3416 or Pseudomonas_E_yamanorum_MAG_02__testmultiplegenomes.RAST.CDS.1731

18. phosphoadenylyl-sulfate reductase (glutaredoxin), EC 1.8.4.8
   glutaredoxin (reduced) + Phosphoadenosine phosphosulfate → glutaredoxin (oxidized) + 2 H+ + adenosine 3,5-bismonophosphate(4-) + Sulfite  (cytosol)
   Genes: Pseudomonas_E_yamanorum_MAG_02__testmultiplegenomes.RAST.CDS.2975

19. RE3009C
   Phosphoadenosine phosphosulfate + Reduced thioredoxin → 2 H+ + adenosine 3,5-bismonophosphate(4-) + Sulfite + Oxidized thioredoxin  (cytosol)
   Genes: ((Pseudomonas_E_yamanorum_MAG_02__testmultiplegenomes.RAST.CDS.3078 or Pseudomonas_E_yamanorum_MAG_02__testmultiplegenomes.RAST.CDS.3083) and Pseudomonas_E_yamanorum_MAG_02__testmultiplegenomes.RAST.CDS.3078) or (Pseudomonas_E_yamanorum_MAG_02__testmultiplegenomes.RAST.CDS.1067 or Pseudomonas_E_yamanorum_MAG_02__testmultiplegenomes.RAST.CDS.1585)

20. Serine acetyltransferase (EC 2.3.1.30)
   Acetyl-CoA + L-serine → O-Acetyl-L-serine + CoA  (cytosol)
   Genes: Pseudomonas_E_yamanorum_MAG_02__testmultiplegenomes.RAST.CDS.591

21. cysteine synthase, EC 2.5.1.47, 2.5.1.65
   O-Acetyl-L-serine + Hydrogen sulfide → Acetate + L-cysteine + H+  (cytosol)
   Genes: Pseudomonas_E_yamanorum_MAG_02__testmultiplegenomes.RAST.CDS.4217 or Pseudomonas_E_yamanorum_MAG_02__testmultiplegenomes.RAST.CDS.2149

22. O-succinylhomoserine lyase (H2S), irreversible, EC 2.5.1.-, 2.5.1.48
   Hydrogen sulfide + O-Succinyl-L-homoserine → H+ + L-homocysteine + Succinate  (cytosol)
   Genes: Pseudomonas_E_yamanorum_MAG_02__testmultiplegenomes.RAST.CDS.3226 or Pseudomonas_E_yamanorum_MAG_02__testmultiplegenomes.RAST.CDS.1269

23. L-Serine Ammonia-Lyase Ec:4.3.1.17
   L-serine → Ammonium + Pyruvate  (cytosol)
   Genes: ((Pseudomonas_E_yamanorum_MAG_02__testmultiplegenomes.RAST.CDS.189 or Pseudomonas_E_yamanorum_MAG_02__testmultiplegenomes.RAST.CDS.2518 or Pseudomonas_E_yamanorum_MAG_02__testmultiplegenomes.RAST.CDS.611 or Pseudomonas_E_yamanorum_MAG_02__testmultiplegenomes.RAST.CDS.1449 or Pseudomonas_E_yamanorum_MAG_02__testmultiplegenomes.RAST.CDS.757) and (Pseudomonas_E_yamanorum_MAG_02__testmultiplegenomes.RAST.CDS.757 or Pseudomonas_E_yamanorum_MAG_02__testmultiplegenomes.RAST.CDS.611 or Pseudomonas_E_yamanorum_MAG_02__testmultiplegenomes.RAST.CDS.1449 or Pseudomonas_E_yamanorum_MAG_02__testmultiplegenomes.RAST.CDS.189 or Pseudomonas_E_yamanorum_MAG_02__testmultiplegenomes.RAST.CDS.2518)) or Pseudomonas_E_yamanorum_MAG_02__testmultiplegenomes.RAST.CDS.1204 or Pseudomonas_E_yamanorum_MAG_02__testmultiplegenomes.RAST.CDS.3612

Subsystem: Methionine and cysteine metabolism